Cholesterol metabolism in Cutibacterium acnes HL005PA4
Subsystem of AGORA2 Cutibacterium acnes HL005PA4, a genome-scale metabolic model of Cutibacterium acnes HL005PA4, version 2.01. It holds 4 reactions and 3 genes.

1. Dimethylallyltranstransferase (DMATT), EC 2.5.1.1
   Dimethylallyl diphosphate + Isopentenyl diphosphate => Geranyl diphosphate + Diphosphate  (cytosol)
   Genes: unknown genes and HMPREF9597_RS03605

2. Geranyltranstransferase (GRTT), EC 2.5.1.10
   Geranyl diphosphate + Isopentenyl diphosphate => Farnesyl diphosphate + Diphosphate  (cytosol)
   Genes: HMPREF9597_RS10225 or (HMPREF9597_RS03605 and unknown genes

3. Farnesyltranstransferase (FRTT), EC 2.5.1.29
   Farnesyl diphosphate + Isopentenyl diphosphate => 2-trans,6-trans,10-trans-geranylgeranyl diphosphate(3-) + Diphosphate  (cytosol)
   Genes: HMPREF9597_RS10225 or HMPREF9597_RS03605

4. Squalene epoxidase (nad[c]) (SQLE)
   H+ + NADH + O2 + squalene => (S)-2,3-epoxysqualene + H2O + NAD+  (cytosol)
   Genes: WP_002517672.1

Genes: HMPREF9597_RS03605, HMPREF9597_RS10225, WP_002517672.1